lane122s000600_bin.1.s (franciscozorrilla/soil_auxo): Cysteine Metabolism
Organism: an organism or community that the file does not name
13 reactions and 22 genes.
The model file names no subsystems; reactions are grouped by the subsystem or pathway that their identifiers have in BiGG, VMH, KEGG or MetaCyc, so a group may be only a fragment of its pathway.

1. Alanyl aminopeptidase (cys-gly), EC 3.4.11.1, 3.4.11.2, 3.4.11.23, 3.4.13.-, 3.4.13.18
   Cys Gly + H2O => L-Cysteine + Glycine  (cytosol)
   Genes: NODE_11_length_116273_cov_5_672648_88 or NODE_1_length_662519_cov_5_597737_476 or NODE_2_length_619925_cov_5_787553_195 or NODE_3_length_419379_cov_5_791608_277 or NODE_4_length_334280_cov_5_907137_169

2. Cysteine Desulfhydrase, EC 4.4.1.1, 4.4.1.28, 4.4.1.8
   L-Cysteine + H2O => Hydrogen sulfide + Ammonium + Pyruvate  (cytosol)
   Genes: NODE_16_length_58134_cov_5_928381_48 or NODE_3_length_419379_cov_5_791608_31

3. Cysteine synthase, EC 2.5.1.47, 2.5.1.65
   O-Acetyl-L-serine + Hydrogen sulfide => Acetate + L-Cysteine + H+  (cytosol)
   Genes: NODE_6_length_290762_cov_5_983243_3 or NODE_7_length_243165_cov_5_580210_59

4. Cysteine desulfurase
   L-Cysteine <=> L-Alanine + Sulfur  (cytosol)
   Genes: NODE_11_length_116273_cov_5_672648_88

5. Sulfate adenyltransferase, EC 2.7.7.4
   ATP + GTP + H2O + Sulfate => Adenosine 5'-phosphosulfate + GDP + Phosphate + Diphosphate  (cytosol)
   Genes: NODE_8_length_229875_cov_5_684331_56 or (NODE_8_length_229875_cov_5_684331_55 and NODE_8_length_229875_cov_5_684331_56)

6. Adenylyl-sulfate kinase, EC 2.7.1.25
   Adenosine 5'-phosphosulfate + ATP => ADP + H+ + 3'-Phosphoadenylyl sulfate  (cytosol)
   Genes: NODE_8_length_229875_cov_5_684331_53

7. Phosphoadenylyl-sulfate reductase (thioredoxin), EC 1.8.4.8
   3'-Phosphoadenylyl sulfate + Reduced thioredoxin => 2 H+ + Adenosine 3',5'-bisphosphate + Sulfite + Oxidized thioredoxin  (cytosol)
   Genes: NODE_12_length_109609_cov_5_806029_91 or NODE_6_length_290762_cov_5_983243_136 or NODE_9_length_228780_cov_5_834996_45 or (NODE_12_length_109609_cov_5_806029_91 and NODE_8_length_229875_cov_5_684331_63) or (NODE_8_length_229875_cov_5_684331_63 and NODE_9_length_228780_cov_5_834996_45)

8. 3',5'-bisphosphate nucleotidase, EC 3.1.3.7, 3.1.3.97
   H2O + Adenosine 3',5'-bisphosphate => AMP + Phosphate  (cytosol)
   Genes: NODE_8_length_229875_cov_5_684331_52

9. Sulfite reductase (NADPH2), EC 1.8.1.2
   5 H+ + 3 Nicotinamide adenine dinucleotide phosphate - reduced + Sulfite => 3 H2O + Hydrogen sulfide + 3 Nicotinamide adenine dinucleotide phosphate  (cytosol)
   Genes: NODE_8_length_229875_cov_5_684331_64 and NODE_8_length_229875_cov_5_684331_65

10. Phosphoadenylyl-sulfate reductase (glutaredoxin), EC 1.8.4.8
   Glutaredoxin (reduced) + 3'-Phosphoadenylyl sulfate => Glutaredoxin (oxidized) + 2 H+ + Adenosine 3',5'-bisphosphate + Sulfite  (cytosol)
   Genes: NODE_2_length_619925_cov_5_787553_36 or NODE_3_length_419379_cov_5_791608_151 or NODE_8_length_229875_cov_5_684331_63 or (NODE_2_length_619925_cov_5_787553_36 and NODE_8_length_229875_cov_5_684331_63) or (NODE_3_length_419379_cov_5_791608_151 and NODE_8_length_229875_cov_5_684331_63)

11. Serine O-acetyltransferase, EC 2.3.1.30
   Acetyl-CoA + L-Serine <=> O-Acetyl-L-serine + Coenzyme A  (cytosol)
   Genes: NODE_5_length_295374_cov_5_771803_232

12. O-acetyl-L-serine sulfhydrylase, EC 2.5.1.47
   O-Acetyl-L-serine + Thiosulfate => Acetate + S-Sulfo-L-cysteine  (cytosol)
   Genes: NODE_6_length_290762_cov_5_983243_3

13. S-sulfo-L-cysteine sulfite lyase
   2 Reduced glutathione + S-Sulfo-L-cysteine => L-Cysteine + Oxidized glutathione + H+ + Sulfite  (cytosol)